One subsystem of 87541.3 (emmamglass/bacterialvaginosis_interactions), a genome-scale metabolic model of Aerococcus christensenii: 62 reactions and 61 genes.
The model file names no subsystems; reactions are grouped by the subsystem or pathway that their identifiers have in BiGG, VMH, KEGG or MetaCyc, so a group may be only a fragment of its pathway.
The model names genes by KEGG entries, such as bof:FQV39_14950. These are probably homologs, not this organism's own genes.

1. Adenylate Cyclase, Nucleus, EC 4.6.1.1
   ATP → cAMP + PPi + H+  (cytosol)
   Genes: bof:FQV39_14950 or rhz:RHPLAN_22740 or ter:Tery_3412 or arp:NIES39_E02730 or aba:Acid345_2395 or len:LEP3755_10520 or hau:Haur_0605

2. Adenosine 3',5'-Phosphate 5'-Nucleotidohydrolase, Nucleus, EC 3.1.4.17, 3.1.4.53
   H2O + cAMP → AMP + H+  (cytosol)
   Genes: ccoh:SAMEA4530647_0482

3. Guanylate Cyclase, Nucleus, EC 4.6.1.1, 4.6.1.2
   GTP → cGMP + PPi + H+  (cytosol)
   Genes: bof:FQV39_14950 or rhz:RHPLAN_22740 or ter:Tery_3412 or arp:NIES39_E02730 or aba:Acid345_2395 or len:LEP3755_10520 or hau:Haur_0605

4. 2'-Deoxyguanosine 5'-diphosphate:oxidized-thioredoxin, EC 1.17.4.1
   GDP + trdrd ⇌ dGDP + H2O + trdox  (cytosol)
   Genes: aur:HMPREF9243_0415 or acg:AWM71_02300 or vhl:BME96_09130 or aun:AWM73_07440 or pzi:CWO85_01355 or acg:AWM71_02290

5. Dgmp Phosphotransferase, EC 2.7.4.12, 2.7.4.8
   ATP + H+ + dGMP ⇌ ADP + dGDP  (cytosol)
   Genes: acg:AWM71_01630

6. dATP:pyruvate O2-phosphotransferase, EC 2.7.1.40
   Phosphoenolpyruvate + H+ + dGDP ⇌ Pyruvate + dGTP  (cytosol)
   Genes: acg:AWM71_05425

7. GTP:pyruvate 2-O-phosphotransferase, EC 2.7.1.40
   GDP + Phosphoenolpyruvate + H+ ⇌ Pyruvate + GTP  (cytosol)
   Genes: acg:AWM71_05425

8. dATP:pyruvate 2-O-phosphotransferase, EC 2.7.1.40
   Phosphoenolpyruvate + H+ + dADP ⇌ dATP + Pyruvate  (cytosol)
   Genes: acg:AWM71_05425

9. 2'-Deoxyguanosine 5'-triphosphate diphosphohydrolase, EC 3.6.1.-, 3.6.1.19
   dGTP + H2O → dGMP + PPi + 2 H+  (cytosol)
   Genes: acg:AWM71_05960 or ntr:B0W44_04475

10. 2'-Deoxyguanosine 5'-monophosphate phosphohydrolase, EC 3.1.3.5
   H2O + dGMP → Deoxyguanosine + Phosphate  (cytosol)
   Genes: bana:BARAN1_0251

11. dGTP triphosphohydrolase, EC 3.1.5.1
   H2O + dGTP ⇌ Deoxyguanosine + H+ + Triphosphate  (cytosol)
   Genes: str:Sterm_1742

12. 2'-Deoxyadenosine 5'-diphosphate:oxidized-thioredoxin, EC 1.17.4.1
   ADP + trdrd ⇌ dADP + H2O + trdox  (cytosol)
   Genes: aur:HMPREF9243_0415 or acg:AWM71_02300 or vhl:BME96_09130 or aun:AWM73_07440 or pzi:CWO85_01355 or acg:AWM71_02290

13. Atp:Damp Phosphotransferase, EC 2.7.4.11, 2.7.4.3
   dAMP + ATP + H+ ⇌ ADP + dADP  (cytosol)
   Genes: acg:AWM71_04605

14. APS:ATP adenylyltransferase, EC 2.7.7.53
   APS + ATP → Sulfate + AppppA + H+  (cytosol)
   Genes: acto:C3V41_07755

15. ADP:ATP adenylyltransferase, EC 2.7.7.53
   ATP + ADP → Phosphate + H+ + AppppA  (cytosol)
   Genes: acto:C3V41_07755

16. 2'-Deoxyinosine-5'-triphosphate pyrophosphohydrolase, EC 3.6.1.-, 3.6.1.19
   dITP + H2O → dIMP + PPi + 2 H+  (cytosol)
   Genes: acg:AWM71_05960 or ntr:B0W44_04475

17. XTP pyrophosphohydrolase, EC 3.6.1.-, 3.6.1.19, 3.6.1.66
   XTP + H2O → PPi + 2 H+ + XMP  (cytosol)
   Genes: acg:AWM71_05960 or ntr:B0W44_04475

18. Gmp Synthetase, EC 6.3.4.1, 6.3.5.2
   XMP + ATP + NH3 → AMP + PPi + 3 H+ + GMP  (cytosol)
   Genes: acg:AWM71_05730

19. Inosine-5'-Phosphate:Nadp+ Oxidoreductase (Aminating), EC 1.6.6.8, 1.7.1.7
   NADPH + GMP + 2 H+ → NADP + IMP + NH3  (cytosol)
   Genes: acg:AWM71_01950

20. IMP dehydrogenase, EC 1.1.1.205
   H2O + NAD + IMP ⇌ NADH + H+ + XMP  (cytosol)
   Genes: mla:Mlab_1382 or acg:AWM71_01310

21. GMP synthase, EC 6.3.5.2
   H2O + ATP + L-Glutamine + XMP → PPi + AMP + L-Glutamate + 3 H+ + GMP  (cytosol)
   Genes: acg:AWM71_05730

22. Guanylate Kinase, EC 2.7.4.8
   ATP + H+ + GMP ⇌ ADP + GDP  (cytosol)
   Genes: acg:AWM71_01630

23. 5'-AMP nucleotidase, EC 3.1.3.5
   H2O + GMP ⇌ Phosphate + Guanosine  (cytosol)
   Genes: bana:BARAN1_0251

24. Guanosine ribohydrolase, EC 3.2.2.1
   Guanosine + H2O ⇌ Guanine + beta-D-Ribofuranose  (cytosol)
   Genes: ppe:PEPE_0161

25. Diphosphate 5-Phospho-Alpha-D-Ribosyltransferase, EC 2.4.2.22, 2.4.2.7, 2.4.2.8
   Guanine + PRPP → PPi + H+ + GMP  (cytosol)
   Genes: tho:SP60_03150 or syf:Synpcc7942_2454 or acg:AWM71_07625 or acg:AWM71_04895 or acg:AWM71_07505 or acg:AWM71_07510

26. Inosinase, EC 3.2.2.1, 3.2.2.2
   Inosine + H2O ⇌ HYXN + beta-D-Ribofuranose  (cytosol)
   Genes: ppe:PEPE_0161

27. Hypoxanthine Phosphoribosyltransferase, EC 2.4.2.8
   PRPP + HYXN → PPi + H+ + IMP  (cytosol)
   Genes: acg:AWM71_07505 or acg:AWM71_07510

28. 5'-AMP nucleotidase, EC 3.1.3.5, 3.1.3.99
   H2O + IMP ⇌ Phosphate + Inosine  (cytosol)
   Genes: bana:BARAN1_0251

29. ADENYLOSUCCINATE-SYNTHASE-RXN, EC 6.3.4.4
   GTP + L-Aspartate + IMP → Phosphate + GDP + 2 H+ + Adenylosuccinate  (cytosol)
   Genes: acg:AWM71_03905

30. 6-N-(1,2-dicarboxyethyl)AMP AMP-lyase, EC 4.3.2.2
   Adenylosuccinate ⇌ AMP + Fumarate  (cytosol)
   Genes: acg:AWM71_00890 or acg:AWM71_03910

31. 6-N-(1,2-Dicarboxyethyl)Amp Amp-Lyase, EC 4.3.2.2
   SAICAR ⇌ AICAR + Fumarate  (cytosol)
   Genes: acg:AWM71_00890 or acg:AWM71_03910

32. 10-Formyltetrahydrofolate:5'-phosphoribosyl-5-amino-4-, EC 2.1.2.3
   10-Formyltetrahydrofolate + AICAR ⇌ FAICAR + Tetrahydrofolate  (cytosol)
   Genes: acg:AWM71_00900

33. Phosphoribosylglycinamide Formyltransferase, EC 2.1.2.2
   10-Formyltetrahydrofolate + GAR ⇌ H+ + Tetrahydrofolate + N-Formyl-GAR  (cytosol)
   Genes: acg:AWM71_00905

34. Phosphoribosylformylglycinamidine Synthase, EC 6.3.5.3
   N-Formyl-GAR + H2O + ATP + L-Glutamine → 5'-Phosphoribosylformylglycinamidine + ADP + Phosphate + L-Glutamate + H+  (cytosol)
   Genes: tnr:Thena_1233

35. Phosphoribosylformylglycinamidine Cyclo-Ligase, EC 6.3.3.1
   ATP + 5'-Phosphoribosylformylglycinamidine ⇌ ADP + Phosphate + H+ + AIR  (cytosol)
   Genes: acg:AWM71_00910

36. 5-Amino-1-(5-Phospho-D-Ribosyl)Imidazole:Carbon-Dioxide Ligase (Adp-Forming), EC 6.3.4.18
   H2CO3 + AIR + ATP → 5-phosphoribosyl-5-carboxyaminoimidazole + ADP + Phosphate + 2 H+  (cytosol)
   Genes: acg:AWM71_00940

37. IMP 1,2-hydrolase (decyclizing), EC 2.1.2.3, 3.5.4.10
   FAICAR → H2O + IMP  (cytosol)
   Genes: acg:AWM71_00900

38. 5'-Inosinate phosphoribohydrolase, EC 3.2.2.12
   H2O + IMP ⇌ HYXN + ribose-5-phosphate  (cytosol)

39. N-Ribosyladenine Ribohydrolase, EC 3.2.2.1, 3.2.2.7
   Adenosine + H2O ⇌ Adenine + beta-D-Ribofuranose  (cytosol)
   Genes: ppe:PEPE_0161

40. ADENPRIBOSYLTRAN-RXN, EC 2.4.2.7, 2.4.2.8
   PRPP + Adenine → PPi + AMP + H+  (cytosol)
   Genes: tho:SP60_03150 or syf:Synpcc7942_2454 or acg:AWM71_07625 or acg:AWM71_07505 or acg:AWM71_07510

41. Xanthosine 5'-Phosphate Phosphohydrolase, EC 3.1.3.5
   H2O + XMP → Phosphate + Xanthosine  (cytosol)
   Genes: bana:BARAN1_0251

42. RXN0-363, EC 3.2.2.1, 3.2.2.8
   Xanthosine + H2O ⇌ D-Ribose + XAN  (cytosol)
   Genes: ppe:PEPE_0161

43. Xmp:Pyrophosphate Phosphoribosyltransferase, EC 2.4.2.22, 2.4.2.8
   XAN + PRPP → PPi + H+ + XMP  (cytosol)
   Genes: acg:AWM71_04895 or acg:AWM71_07505 or acg:AWM71_07510

44. GTP diphosphohydrolase (diphosphate-forming), EC 3.6.1.19, 3.6.1.8
   H2O + GTP → PPi + 2 H+ + GMP  (cytosol)
   Genes: acg:AWM71_05960 or ntr:B0W44_04475

45. Inosine 5'-triphosphate pyrophosphohydrolase, EC 3.6.1.-, 3.6.1.19, 3.6.1.8
   ITP + H2O → PPi + 2 H+ + IMP  (cytosol)
   Genes: acg:AWM71_05960 or ntr:B0W44_04475

46. 1-(5'-Phosphoribosyl)-5-Amino-4-Imidazolecarboxamide:Pyrophosphate Phosphoribosyltransferase, EC 2.4.2.7
   5-Amino-4-imidazolecarboxyamide + PRPP → AICAR + PPi + H+  (cytosol)
   Genes: tho:SP60_03150 or syf:Synpcc7942_2454 or acg:AWM71_07625

47. Sulfate Adenylyltransferase, EC 2.7.7.4
   PPi + APS → ATP + Sulfate  (cytosol)
   Genes: rpd:RPD_1153 or fer:FNB15_04195 or pmob:HG718_01310 or nmv:NITMOv2_0338 or cac:CA_C0110 or gak:X907_0578 or bsym:CIT39_26695

48. Adenylylsulfate Kinase, EC 2.7.1.25
   ATP + APS ⇌ 3-phosphoadenylylsulfate + ADP + H+  (cytosol)
   Genes: rpd:RPD_1153 or fer:FNB15_04195 or pmob:HG718_01310 or nmv:NITMOv2_0338 or gak:X907_0578 or bsym:CIT39_26695

49. 5-carboxyamino-1-(5-phospho-D-ribosyl)imidazole carboxymutase, EC 5.4.99.18
   5'-Phosphoribosyl-4-carboxy-5-aminoimidazole → H+ + 5-phosphoribosyl-5-carboxyaminoimidazole  (cytosol)
   Genes: acg:AWM71_00945

50. Glutamine Ribosylpyrophosphate 5-Phosphate Amidotransferase, EC 2.4.2.14
   H2O + L-Glutamine + PRPP → 5-Phosphoribosylamine + PPi + L-Glutamate + H+  (cytosol)
   Genes: acg:AWM71_00915

51. Phosphoribosylglycinamide Synthetase, EC 6.3.4.13
   ATP + Glycine + 5-Phosphoribosylamine → ADP + Phosphate + H+ + GAR  (cytosol)
   Genes: acg:AWM71_00895

52. Adenylokinase, EC 2.7.4.3
   ATP + AMP + H+ ⇌ 2 ADP  (cytosol)
   Genes: acg:AWM71_04605

53. 3.6.4.9-RXN, EC 3.6.1.15, 3.6.1.3, 3.6.1.5
   H2O + ATP → ADP + Phosphate + H+  (cytosol)
   Genes: acg:AWM71_05755 or saf:SULAZ_1426

54. 5'-Nucleotidase, EC 3.1.3.5
   H2O + AMP → Phosphate + Adenosine  (cytosol)
   Genes: bana:BARAN1_0251

55. 2'-Deoxyadenosine 5'-monophosphate phosphohydrolase, EC 3.1.3.5
   H2O + dAMP → Deoxyadenosine + Phosphate  (cytosol)
   Genes: bana:BARAN1_0251

56. Gtp Diphosphokinase, EC 2.7.6.5
   ATP + GTP ⇌ Guanosine 5'-triphosphate,3'-diphosphate + AMP + 2 H+  (cytosol)
   Genes: acg:AWM71_00090

57. Guanosine-5'-Triphosphate,3'-Diphosphate Pyrophosphatase, EC 3.6.1.11, 3.6.1.40
   H2O + Guanosine 5'-triphosphate,3'-diphosphate → Phosphate + H+ + Guanosine 3',5'-bis(diphosphate)  (cytosol)
   Genes: tav:G4V39_10830

58. Guanosine-3',5'-bis(diphosphate) 3'-pyrophosphohydrolase, EC 3.1.7.2
   Guanosine 3',5'-bis(diphosphate) + H2O → PPi + GDP  (cytosol)
   Genes: acg:AWM71_00090

59. Adp-Ribose Pyrophosphatase, EC 3.6.1.-, 3.6.1.13, 3.6.1.21
   ADPribose + H2O → AMP + 2 H+ + ribose-5-phosphate  (cytosol)
   Genes: kpul:GXN76_07055 or acg:AWM71_00785

60. Allantoinase, EC 3.5.2.5
   (S)-(+)-allantoin + H2O → Allantoate + H+  (cytosol)
   Genes: gva:HMPREF0424_0775

61. Allantoate deiminase, EC 3.5.3.9
   H2O + 2 H+ + Allantoate ⇌ Ureidoglycine + CO2 + NH3  (cytosol)
   Genes: acg:AWM71_06620

62. Phosphoribosylaminoimidazole-Succinocarboxamide Synthetase, EC 6.3.2.6
   ATP + L-Aspartate + 5'-Phosphoribosyl-4-carboxy-5-aminoimidazole → ADP + Phosphate + 2 H+ + SAICAR  (cytosol)
   Genes: pra:PALO_01055 or acg:AWM71_00935

Subsystem: Purine metabolism